Drug metabolism in Staphylococcus aureus M0001
Subsystem of AGORA2 Staphylococcus aureus M0001, a genome-scale metabolic model of Staphylococcus aureus M0001, version 2.01. It holds 7 reactions and 4 genes.

1. 5-aminosalicylic acid acetylation
   5-Aminosalicylic Acid (Mesalamine) [extracellular space] + Acetyl-CoA [cytosol] → N-Acetyl-5-Aminosalicylic Acid [extracellular space] + CoA [cytosol]
   Genes: 1157004.3.630_49.peg

2. Glycerone Phosphate Phosphohydrolase (Fostamatinib)
   O2 [extracellular space] + R788 (Fostamatinib) [extracellular space] → CO2 [extracellular space] + H+ [cytosol] + phosphate [cytosol] + R406 [extracellular space]
   Genes: 1157004.3.559.peg

3. Chloramphenicol Microbiota nitroreduction
   Chloramphenicol + H+ + NADPH ⇌ H2O + NADP+ + Nitrosochloramphenicol  (cytosol)
   Genes: 1157004.3.455.peg

4. Clonazepam Microbiota nitroreduction
   Clonazepam + 3 H+ + 3 NADPH ⇌ 7-Aminoclonazepam + 2 H2O + 3 NADP+  (cytosol)
   Genes: 1157004.3.455.peg

5. Cytidine Deaminase (Gemcitabine)
   Gemcitabine + H2O + H+ → 2,2-Difluorodeoxyuridine + Ammonium  (cytosol)
   Genes: 1157004.3.2229.peg

6. 5-aminosalicylic acid acetylation
   Acetyl-CoA [cytosol] + Isoniazid [extracellular space] ⇌ N-Acetylisoniazid [extracellular space] + CoA [cytosol]
   Genes: 1157004.3.630_49.peg

7. Nitrazepam Microbiota nitroreduction
   3 H+ + 3 NADPH + Nitrazepam, Benzalin, Neozepam ⇌ 7-Amino Nitrozepam + 2 H2O + 3 NADP+  (cytosol)
   Genes: 1157004.3.455.peg